Valine, leucine, and isoleucine metabolism in Lactobacillus farciminis KCTC 3681 DSM 20184
Subsystem of EMBL GEMs Lactobacillus farciminis KCTC 3681 DSM 20184, a genome-scale metabolic model of Lactobacillus farciminis KCTC 3681 DSM 20184. It holds 4 reactions and 1 gene.
The model file names no subsystems; reactions are grouped by the subsystem or pathway that their identifiers have in BiGG, VMH, KEGG or MetaCyc, so a group may be only a fragment of its pathway.

1. Acetolactate synthase (ACLS), EC 2.2.1.6
   H+ + 2 Pyruvate => (S)-2-Acetolactate + CO2  (cytosol)

2. Isoleucine transaminase (ILETA), EC 2.6.1.42
   2-Oxoglutarate + L-Isoleucine <=> (S)-3-Methyl-2-oxopentanoate + L-Glutamate  (cytosol)
   Genes: LF20184_RS03205

3. Leucine transaminase (LEUTA), EC 2.6.1.67
   2-Oxoglutarate + L-Leucine <=> 4-Methyl-2-oxopentanoate + L-Glutamate  (cytosol)
   Genes: LF20184_RS03205

4. Valine transaminase (VALTA), EC 2.6.1.6
   2-Oxoglutarate + L-Valine <=> 3-Methyl-2-oxobutanoate + L-Glutamate  (cytosol)
   Genes: LF20184_RS03205